# Porphyrin metabolism - Campylobacter fetus subsp. fetus 04/554
KEGG pathway cft00860
Organism: Campylobacter fetus subsp. fetus 04/554 (Prokaryotes > Bacteria > Campylobacterota > Campylobacter)
Projected from a reference pathway through KEGG orthologs, so not all of it need apply to this organism.
Class: Metabolism > Metabolism of cofactors and vitamins

Porphyrins are a group of chemical compounds with the backbone ring structure consisting of four linked pyrrole units. Metal complexes of porphyrins, as well as those of corrinoids with the one-carbon shorter ring structure, play important biological roles. They include iron-containing heme, magnesium-containing chlorophyll, nickel-containing coenzyme F430 and cobalt-containing cobamide (such as vitamin B12 coenzyme) as shown in this map.

Heme biosynthesis, plants and bacteria, glutamate => heme (module M00121, complete in this genome):
Step 1: L-Glutamate => L-Glutamyl-tRNA(Glu). tRNA(Glu) + L-Glutamate + ATP <=> L-Glutamyl-tRNA(Glu) + Diphosphate + AMP (R05578, EC 6.1.1.17). Catalysed by glutamyl-tRNA synthetase: gltX2 (CFF04554_1571).
Step 2: L-Glutamyl-tRNA(Glu) => (S)-4-Amino-5-oxopentanoate. L-Glutamyl-tRNA(Glu) + NADPH + H+ <=> (S)-4-Amino-5-oxopentanoate + tRNA(Glu) + NADP+ (R04109, EC 1.2.1.70). Catalysed by glutamyl-tRNA reductase: hemA (CFF04554_0697).
Step 3: (S)-4-Amino-5-oxopentanoate => 5-Aminolevulinate. 5-Aminolevulinate <=> (S)-4-Amino-5-oxopentanoate (R02272, EC 5.4.3.8). Catalysed by glutamate-1-semialdehyde 2,1-aminomutase: hemL (CFF04554_1203).
Step 4: 5-Aminolevulinate => Porphobilinogen. 2 5-Aminolevulinate <=> Porphobilinogen + 2 H2O (R00036, EC 4.2.1.24). Catalysed by porphobilinogen synthase: hemB (CFF04554_1583).
Step 5: Porphobilinogen => Hydroxymethylbilane. 4 Porphobilinogen + H2O <=> Hydroxymethylbilane + 4 Ammonia (R00084, EC 2.5.1.61). Catalysed by hydroxymethylbilane synthase: hemC (CFF04554_0700).
Step 6: Hydroxymethylbilane => Uroporphyrinogen III. Hydroxymethylbilane <=> Uroporphyrinogen III + H2O (R03165, EC 4.2.1.75). Catalysed by uroporphyrinogen-III synthase: hemD (CFF04554_1289).
Step 7: Uroporphyrinogen III => Coproporphyrinogen III. Uroporphyrinogen III <=> Coproporphyrinogen III + 4 CO2 (R03197, EC 4.1.1.37). Catalysed by uroporphyrinogen decarboxylase: hemE (CFF04554_1472).
Step 8: Coproporphyrinogen III => Protoporphyrinogen IX. Coproporphyrinogen III + 2 S-Adenosyl-L-methionine <=> Protoporphyrinogen IX + 2 CO2 + 2 L-Methionine + 2 5'-Deoxyadenosine (R06895, EC 1.3.98.3). Catalysed by oxygen-independent coproporphyrinogen III oxidase: hemN2 (CFF04554_1580).
Step 9: Protoporphyrinogen IX => Protoporphyrin. Protoporphyrinogen IX + 3 Acceptor <=> Protoporphyrin + 3 Reduced acceptor (R12605, EC 1.3.99.-). Catalysed by protoporphyrinogen IX oxidase: CFF04554_1713.
Step 10: Protoporphyrin => Heme. Protoporphyrin + Fe2+ <=> Heme + 2 H+ (R00310, EC 4.98.1.1). Catalysed by protoporphyrin/coproporphyrin ferrochelatase: hemH (CFF04554_0710).

Further reactions:
  Coproporphyrin III => Fe-coproporphyrin III. Fe-coproporphyrin III + 2 H+ <=> Coproporphyrin III + Fe2+ (R11329, EC 4.99.1.9). Catalysed by protoporphyrin/coproporphyrin ferrochelatase: hemH.
  Uroporphyrinogen I => Coproporphyrinogen I. Uroporphyrinogen I <=> Coproporphyrinogen I + 4 CO2 (R04972, EC 4.1.1.37). Catalysed by uroporphyrinogen decarboxylase: hemE.
  Heme => Biliverdin-IX-delta + Fe2+. Heme + 3 Reduced acceptor + 3 Oxygen <=> Biliverdin-IX-delta + CO + Fe2+ + 3 Acceptor + 3 H2O (R11816, EC 1.14.99.58). Catalysed by heme oxygenase (biliverdin-IX-beta and delta-forming): chuZ (CFF04554_1754).
  Heme => Biliverdin-IX-beta + Fe2+. Heme + 3 Reduced acceptor + 3 Oxygen <=> Biliverdin-IX-beta + CO + Fe2+ + 3 Acceptor + 3 H2O (R11817, EC 1.14.99.58). Catalysed by heme oxygenase (biliverdin-IX-beta and delta-forming): chuZ.

Modules complete in this genome:
  Heme biosynthesis, plants and bacteria, glutamate => heme (M00121)
